Corynebacterium_SEED_model (zhangxinyuya/iCZ870): Phenylalanine, tyrosine and tryptophan biosynthesis
Organism: an organism or community that the file does not name
18 reactions and 23 genes.
The model file names no subsystems; reactions are grouped by the subsystem or pathway that their identifiers have in BiGG, VMH, KEGG or MetaCyc, so a group may be only a fragment of its pathway.

1. L arogenate NADP plus oxidoreductase (rxn00526_c0), EC 1.3.1.78, 1.3.1.79
   NADP + Pretyrosine => NADPH + CO2 + L-Tyrosine  (cytosol_0)
   Genes: fig|6666666.1394842.peg.271

2. ATP:shikimate 3-phosphotransferase (rxn01739_c0), EC 2.7.1.71
   ATP + Shikimate <=> ADP + H+ + 3-phosphoshikimate  (cytosol_0)
   Genes: fig|6666666.1394842.peg.1774

3. Phosphoenolpyruvate 3 phosphoshikimate 5 O 1 carboxyvinyl transferase (rxn02476_c0), EC 2.5.1.19
   Phosphoenolpyruvate + 3-phosphoshikimate => 5-O--1-Carboxyvinyl-3-phosphoshikimate + Phosphate  (cytosol_0)
   Genes: unknown gene

4. 5 O 1 Carboxyvinyl 3 phosphoshikimate phosphate lyase chorismate forming (rxn01255_c0), EC 4.2.3.5
   5-O--1-Carboxyvinyl-3-phosphoshikimate => Phosphate + Chorismate  (cytosol_0)
   Genes: fig|6666666.1394842.peg.1775

5. Chorismate pyruvate-lyase (amino-accepting) (rxn00727_c0), EC 4.1.3.27
   L-Glutamine + Chorismate => Pyruvate + L-Glutamate + H+ + Anthranilate  (cytosol_0)
   Genes: (fig|6666666.1394842.peg.3262 and fig|6666666.1394842.peg.3263) or (fig|6666666.1394842.peg.2359 or fig|6666666.1394842.peg.734 or fig|6666666.1394842.peg.775)

6. N 5 Phospho D ribosylanthranilate pyrophosphate phosphoribosyl transferase (rxn00791_c0), EC 2.4.2.18
   Anthranilate + PRPP => PPi + H+ + N-5-phosphoribosyl-anthranilate  (cytosol_0)
   Genes: fig|6666666.1394842.peg.3264

7. N-(5-Phospho-beta-D-ribosyl)anthranilate ketol-isomerase (rxn02508_c0), EC 5.3.1.24
   N-5-phosphoribosyl-anthranilate <=> 1-(2-carboxyphenylamino)-1-deoxyribulose 5-phosphate  (cytosol_0)
   Genes: fig|6666666.1394842.peg.3265

8. 1 2 Carboxyphenylamino 1 deoxy D ribulose 5 phosphate carboxy lyasecyclizing (rxn02507_c0), EC 4.1.1.48
   H+ + 1-(2-carboxyphenylamino)-1-deoxyribulose 5-phosphate => H2O + CO2 + Indoleglycerol phosphate  (cytosol_0)
   Genes: fig|6666666.1394842.peg.3265 or fig|6666666.1394842.peg.2117

9. 1S 2R 1 C indol 3 ylglycerol 3 phosphate D glyceraldehyde 3 phosphate lyase (rxn01682_c0), EC 4.1.2.8, 4.2.1.20
   Indoleglycerol phosphate <=> Glyceraldehyde3-phosphate + indol  (cytosol_0)
   Genes: (fig|6666666.1394842.peg.3266 and fig|6666666.1394842.peg.3267) or fig|6666666.1394842.peg.499

10. L serine hydro lyase adding indole L tryptophan forming (rxn00474_c0), EC 4.2.1.122, 4.2.1.20
   L-Serine + indol => H2O + L-Tryptophan  (cytosol_0)
   Genes: (fig|6666666.1394842.peg.3266 and fig|6666666.1394842.peg.3267) or fig|6666666.1394842.peg.499

11. chorismate pyruvate lyase amino accepting anthranilate forming (rxn00726_c0), EC 4.1.3.27
   NH3 + Chorismate => H2O + Pyruvate + H+ + Anthranilate  (cytosol_0)
   Genes: (fig|6666666.1394842.peg.3263 and fig|6666666.1394842.peg.3262) or (fig|6666666.1394842.peg.775 or fig|6666666.1394842.peg.2359 or fig|6666666.1394842.peg.734)

12. Shikimate NADP plus 3 oxidoreductase (rxn01740_c0), EC 1.1.1.25, 1.1.1.282
   NADP + Shikimate <=> NADPH + H+ + 3-Dehydroshikimate  (cytosol_0)
   Genes: fig|6666666.1394842.peg.1781 or fig|6666666.1394842.peg.492 or fig|6666666.1394842.peg.1260

13. L arogenate 2 oxoglutarate aminotransferase (rxn01270_c0), EC 2.6.1.57, 2.6.1.78
   Oxaloacetate + Pretyrosine <=> L-Aspartate + Prephenate  (cytosol_0)
   Genes: fig|6666666.1394842.peg.266

14. prephenate hydro lyase decarboxylating phenylpyruvate forming (rxn01000_c0), EC 4.2.1.51, 4.2.1.91
   H+ + Prephenate => H2O + CO2 + Phenylpyruvate  (cytosol_0)
   Genes: fig|6666666.1394842.peg.3052

15. Phosphoenolpyruvate D erythrose 4 phosphate C 1 carboxyvinyltransferase phosphate hydrolysing 2 carboxy 2 oxoethyl forming (rxn01332_c0), EC 2.5.1.54, 4.1.2.15
   H2O + Phosphoenolpyruvate + D-Erythrose4-phosphate => Phosphate + DAHP  (cytosol_0)
   Genes: unknown gene and fig|6666666.1394842.peg.2209 and fig|6666666.1394842.peg.1132

16. 2 Dehydro 3 deoxy D arabino heptonate 7 phosphate phosphate lyase cyclyzing (rxn02212_c0), EC 4.2.3.4
   DAHP => Phosphate + 5-Dehydroquinate  (cytosol_0)
   Genes: fig|6666666.1394842.peg.1773

17. 3-Dehydroquinate hydro-lyase (rxn02213_c0), EC 4.2.1.10
   5-Dehydroquinate => H2O + 3-Dehydroshikimate  (cytosol_0)
   Genes: fig|6666666.1394842.peg.491

18. L-arogenate:NAD+ oxidoreductase (rxn00525_c0), EC 1.3.1.43, 1.3.1.79
   NAD + Pretyrosine => NADH + CO2 + L-Tyrosine  (cytosol_0)
   Genes: fig|6666666.1394842.peg.271

Genes: fig|6666666.1394842.peg.3266, fig|6666666.1394842.peg.3267, fig|6666666.1394842.peg.499, fig|6666666.1394842.peg.271, fig|6666666.1394842.peg.1774, fig|6666666.1394842.peg.1773, fig|6666666.1394842.peg.3262, fig|6666666.1394842.peg.3263, fig|6666666.1394842.peg.2359, fig|6666666.1394842.peg.734, fig|6666666.1394842.peg.775, fig|6666666.1394842.peg.1781, fig|6666666.1394842.peg.492, fig|6666666.1394842.peg.1260, fig|6666666.1394842.peg.3052, fig|6666666.1394842.peg.1775, fig|6666666.1394842.peg.266, fig|6666666.1394842.peg.3265, fig|6666666.1394842.peg.3264, fig|6666666.1394842.peg.491, fig|6666666.1394842.peg.2209, fig|6666666.1394842.peg.1132, fig|6666666.1394842.peg.2117